AGORA2 Pseudomonas aeruginosa MPAO1 P1: Flavonoid, isoflavonoid, and polyphenol metabolism
Organism: Pseudomonas aeruginosa MPAO1 P1
29 reactions and 29 genes.
Reactions are grouped by the subsystem they have in other AGORA2 strains.

1. S-Adenosyl-L-methionine:zymosterol C-methyltransferase
   S-Adenosyl-L-methionine + zymosterol <-> S-Adenosyl-L-homocysteine + Fecosterol + H+  (cytoplasm)
   Genes: O1O_RS36765 or WP_003112964.1

2. S-Adenosyl-L-methionine: Cycloartenol Methyltransferase
   S-Adenosyl-L-methionine + Cycloartenol <-> 24-Methylenecycloartanol + S-Adenosyl-L-homocysteine + H+  (cytoplasm)
   Genes: WP_003112964.1 or O1O_RS36765

3. S-Adenosyl-L-methionine:cytochrome-c-L-lysine N6-methyltransferase
   Protein N6,N6-dimethyl-L-lysine + S-Adenosyl-L-methionine <-> Protein N6,N6,N6-trimethyl-L-lysine + S-Adenosyl-L-homocysteine  (cytoplasm)
   Genes: O1O_RS41115

4. S-Adenosyl-L-methionine:calmodulin-L-lysine N6-methyltransferase
   S-Adenosyl-L-methionine + Calmodulin L-lysine <-> S-Adenosyl-L-homocysteine + Calmodulin N6-methyl-L-lysine + H+  (cytoplasm)
   Genes: O1O_RS41115

5. S-adenosyl-L-methionine:16-methoxy-2,3-dihydro-3-hydroxytabersonine N-methyltransferase
   16-Methoxy-2,3-dihydro-3-hydroxytabersonine + S-Adenosyl-L-methionine <-> S-Adenosyl-L-homocysteine + Deacetoxyvindoline + H+  (cytoplasm)
   Genes: O1O_RS45990 or WP_003087450.1 or O1O_RS49705 or WP_003113913.1

6. S-Adenosyl-L-methionine:5,7,4-trihydroxyflavone 4-O-methyltransferase
   S-Adenosyl-L-methionine + Apigenin <-> Acacetin + S-Adenosyl-L-homocysteine + H+  (cytoplasm)
   Genes: O1O_RS48765

7. 2,7-dihydroxy-4-methoxyisoflavanone hydro-lyase
   2,7-Dihydroxy-4-methoxyisoflavanone <-> Formononetin + H2O  (cytoplasm)
   Genes: WP_003103182.1

8. Deoxylimonate A-ring-lactonohydrolase
   Deoxylimonate + H2O <-> Deoxylimononic acid D-ring-lactone + H+  (cytoplasm)
   Genes: O1O_RS36590 or O1O_RS38555

9. Malonyl-CoA:flavonol-3-O-beta-D-glucoside malonyltransferase
   Flavonol 3-O-D-glucoside + Malonyl-CoA <-> CoA + Flavonol 3-O-(6-O-malonyl-beta-D-glucoside)  (cytoplasm)
   Genes: WP_003114557.1

10. malonyl-CoA:flavonol-3-O-beta-D-glucoside 6-O-malonyltransferase
   Isotrifoliin + Malonyl-CoA <-> CoA + Quercetin 3-O-malonylglucoside  (cytoplasm)
   Genes: WP_003114557.1

11. hydroxycinnamoyl-CoA:anthocyanidin 3,5-diglucoside 5-O-glucoside-6-O-hydroxycinnamoyltransferase
   Caffeoyl-CoA + Pelargonidin 3,5-di-beta-D-glucoside <-> CoA + H+ + Pelargonidin 3-glucoside 5-caffeoylglucoside  (cytoplasm)
   Genes: O1O_RS53950

12. hydroxycinnamoyl-CoA:anthocyanidin 3,5-diglucoside 5-O-glucoside-6-O-hydroxycinnamoyltransferase
   Caffeoyl-CoA + Delphinidin 3,5-diglucoside <-> CoA + Delphinidin 3-glucoside 5-caffoyl-glucoside + H+  (cytoplasm)
   Genes: O1O_RS53950

13. hydroxycinnamoyl-CoA:anthocyanidin 3,5-diglucoside 5-O-glucoside-6-O-hydroxycinnamoyltransferase
   4-coumaroyl-CoA(4-) + Pelargonidin 3,5-di-beta-D-glucoside <-> Pelargonidin 3-O-beta-D-glucoside 5-O-(6-coumaroyl-beta-D-glucoside) + CoA  (cytoplasm)
   Genes: O1O_RS53950

14. hydroxycinnamoyl-CoA:anthocyanidin 3,5-diglucoside 5-O-glucoside-6-O-hydroxycinnamoyltransferase
   4-coumaroyl-CoA(4-) + Delphinidin 3,5-diglucoside <-> Delphinidin 3-O-beta-D-glucoside 5-O-(6-coumaroyl-beta-D-glucoside) + CoA  (cytoplasm)
   Genes: O1O_RS53950

15. hydroxycinnamoyl-CoA:anthocyanidin 3,5-diglucoside 5-O-glucoside-6-O-hydroxycinnamoyltransferase
   Caffeoyl-CoA + Cyanin <-> Cyanidin 3-glucoside 5-caffeoylglucoside + CoA + H+  (cytoplasm)
   Genes: O1O_RS53950

16. hydroxycinnamoyl-CoA:anthocyanidin 3,5-diglucoside 5-O-glucoside-6-O-hydroxycinnamoyltransferase
   4-coumaroyl-CoA(4-) + Cyanin <-> Cyanidin 3-O-beta-D-glucoside 5-O-(6-coumaroyl-beta-D-glucoside) + CoA  (cytoplasm)
   Genes: O1O_RS53950

17. 2-hydroxy-2,3-dihydrogenistein hydro-lyase (genistein-forming)
   2-Hydroxy-2,3-dihydrogenistein <-> Genistein + H2O  (cytoplasm)
   Genes: WP_003103182.1

18. Kievitone-hydrate hydro-lyase
   Kievitone hydrate <-> H2O + Kievitone  (cytoplasm)
   Genes: O1O_RS49890 or O1O_RS42515

19. (R)-limonene,NADPH: oxygen oxidoreductase (6-hydroxylating)
   H+ + (+)-Limonene + NADPH + O2 -> H2O + NADP+ + (4S,6R)-trans-Carveol  (cytoplasm)
   Genes: WP_003114024.1

20. Malonyl-CoA:cinnamoyl-CoA malonyltransferase (cyclizing)
   Cinnamoyl-CoA + 2 H+ + 3 Malonyl-CoA <-> 4 CO2 + 4 CoA + Pinosylvin  (cytoplasm)
   Genes: O1O_RS54700

21. Malonyl-CoA:anthranilate N-malonyltransferase
   anthranilate + Malonyl-CoA <-> CoA + N-Malonylanthranilate  (cytoplasm)
   Genes: WP_003113860.1 or O1O_RS45130

22. 4-Methylcatechol:oxygen 1,2-oxidoreductase(decyclizing)
   4-Methylcatechol + O2 <-> 3-Methyl-cis,cis-muconate + 2 H+  (cytoplasm)
   Genes: O1O_RS39975 or WP_003113307.1

23. (R)-mandelate:NAD+ 2-oxidoreductase
   NAD+ + (R)-Mandelate <-> Benzoylformate + H+ + NADH  (cytoplasm)
   Genes: O1O_RS57510 or O1O_RS38515 or WP_003111187.1

24. Feruloyl-CoA:quinate O-(hydroxycinnamoyl)transferase
   Feruloyl-CoA + Quinate <-> CoA + H+ + O-Feruloylquinate  (cytoplasm)
   Genes: O1O_RS32915

25. (R)-(+)-Citronellal:NAD+ Oxidoreductase
   H2O + NAD+ + (R)-(+)-Citronellal <-> Citronellate + 2 H+ + NADH  (cytoplasm)
   Genes: O1O_RS57510 or WP_003111187.1 or O1O_RS38515

26. (S)-(-)-Citronellal:NAD+ Oxidoreductase
   H2O + NAD+ + (S)-3,7-Dimethyloct-6-enal <-> Citronellate + 2 H+ + NADH  (cytoplasm)
   Genes: O1O_RS57510 or WP_003111187.1 or O1O_RS38515

27. 2,7,4-trihydroxyisoflavanone hydro-lyase (daidzein-forming)
   2,7,4-Trihydroxyisoflavanone <-> Daidzein + H2O  (cytoplasm)
   Genes: WP_003103182.1

28. thiomorpholine-3-carboxylate:NADP+ 5,6-oxidoreductase
   NADP+ + Thiomorpholine 3-carboxylate <-> 3,4-Dehydrothiomorpholine-3-carboxylate + H+ + NADPH  (cytoplasm)
   Genes: O1O_RS52465 or WP_003089470.1 or WP_003082483.1 or O1O_RS57440

29. thiomorpholine-3-carboxylate:NAD+ 5,6-oxidoreductase
   NAD+ + Thiomorpholine 3-carboxylate <-> 3,4-Dehydrothiomorpholine-3-carboxylate + H+ + NADH  (cytoplasm)
   Genes: WP_003082483.1 or O1O_RS57440 or O1O_RS52465 or WP_003089470.1